Toluene degradation in Metallosphaera sedula (strain ATCC 51363 / DSM 5348)
Subsystem of Path2Models BMID000000141490, a genome-scale metabolic model of Metallosphaera sedula (strain ATCC 51363 / DSM 5348). It holds 5 reactions and 3 genes.
The model assigns no subsystems; reactions are grouped by the KEGG pathway of their KEGG reaction, so a group may be only a fragment of its pathway. Arrows are two-way because the pipeline did not curate directions.

1. dienelactone hydrolase, EC 3.1.1.45
   H2O + 3-Chloro-2-methyldienelactone ⇌ H(+) + 3-chloro-2-methyl-maleylacetate  (intracellular)
   Genes: MSED_RS06505 [Msed_1285]
   KEGG R09220

2. dienelactone hydrolase, EC 3.1.1.-, 3.1.1.45
   H2O + 2-chloro-5-methyl-dienelactone ⇌ H(+) + 2-chloro-5-methyl-maleylacetate  (intracellular)
   Genes: MSED_RS06505 [Msed_1285]
   KEGG R09222

3. maleylacetate reductase, EC 1.3.1.32
   H(+) + NADH(2-) + 2-chloro-5-methyl-maleylacetate ⇌ H(+) + 5-Methylmaleylacetate + Cl(-) + NAD(+)  (intracellular)
   Genes: MSED_RS05375 [Msed_1062]
   KEGG R09223

4. maleylacetate reductase, EC 1.3.1.32
   H(+) + NADH(2-) + 5-Methylmaleylacetate ⇌ 2-Methyl-3-oxoadipate + NAD(+)  (intracellular)
   Genes: MSED_RS05375 [Msed_1062]
   KEGG R09224

5. R05599, EC 4.2.1.-
   H2O + (E)-2-benzylidenesuccinyl-CoA(5-) ⇌ 2-carboxymethyl-3-hydroxyphenylpropionyl-CoA  (intracellular)
   Genes: MetaCyc_GH1O_350_MONOMER
   KEGG R05599